A KEGG organism pathway
Organism: Chlamydia trachomatis L2/434/Bu(f) (Prokaryotes > Bacteria > Chlamydiota > Chlamydia)
Derived from the reference map by orthology, which does not show that the pathway is active here.

[Reaction sequence 1]
(1) ADP => dADP. dADP + Thioredoxin disulfide + H2O <=> Thioredoxin + ADP (R02017, EC 1.17.4.1). Catalysed by ribonucleoside-diphosphate reductase alpha chain: CTLFINAL_01070; ribonucleoside-diphosphate reductase beta chain: CTLFINAL_01075.
(2) dADP <=> dATP. ATP + dADP <=> ADP + dATP (R01137, EC 2.7.4.6). Catalysed by nucleoside-diphosphate kinase: ndk (CTLFINAL_03980).
(3) New starting compound: GDP => dGDP. dGDP + Thioredoxin disulfide + H2O <=> GDP + Thioredoxin (R02019, EC 1.17.4.1). Catalysed by ribonucleoside-diphosphate reductase alpha chain: CTLFINAL_01070; ribonucleoside-diphosphate reductase beta chain: CTLFINAL_01075.
(4) dGDP <=> dGTP. ATP + dGDP <=> ADP + dGTP (R01857, EC 2.7.4.6). Catalysed by nucleoside-diphosphate kinase: ndk.
(5) New starting compound: CDP => dCDP. dCDP + Thioredoxin disulfide + H2O <=> Thioredoxin + CDP (R02024, EC 1.17.4.1). Catalysed by ribonucleoside-diphosphate reductase alpha chain: CTLFINAL_01070; ribonucleoside-diphosphate reductase beta chain: CTLFINAL_01075.
(6) dCDP => dCTP. ATP + dCDP <=> ADP + dCTP (R02326, EC 2.7.4.6). Catalysed by nucleoside-diphosphate kinase: ndk.
(7) New starting compound: UDP => dUDP. dUDP + Thioredoxin disulfide + H2O <=> Thioredoxin + UDP (R02018, EC 1.17.4.1). Catalysed by ribonucleoside-diphosphate reductase alpha chain: CTLFINAL_01070; ribonucleoside-diphosphate reductase beta chain: CTLFINAL_01075.
(8) dUDP => dUTP. ATP + dUDP <=> ADP + dUTP (R02331, EC 2.7.4.6). Catalysed by nucleoside-diphosphate kinase: ndk.

[Reaction sequence 2 (genes listed for only part of it)]
(1) AMP => IMP. Reaction R00181. No gene is listed for this step.
(2) IMP => Inosine. IMP + H2O <=> Inosine + Orthophosphate (R01126, EC 3.1.3.5). Catalysed by 5'/3'-nucleotidase: CTLFINAL_02470.
(3) From the substrate of step 1: AMP => Adenosine. AMP + H2O <=> Adenosine + Orthophosphate (R00183, EC 3.1.3.5). Catalysed by 5'/3'-nucleotidase: CTLFINAL_02470.
(4) Adenosine => Inosine. Adenosine + H2O <=> Inosine + Ammonia (R01560, EC 3.5.4.4). Catalysed by purine-nucleoside/S-methyl-5'-thioadenosine phosphorylase / adenosine deaminase: CTLFINAL_01650.
(5) Inosine <=> Hypoxanthine. Inosine + Orthophosphate <=> Hypoxanthine + alpha-D-Ribose 1-phosphate (R01863, EC 2.4.2.1). Catalysed by purine-nucleoside/S-methyl-5'-thioadenosine phosphorylase / adenosine deaminase: CTLFINAL_01650.
(6) Hypoxanthine => Xanthine. Reaction R01768 or R01769. No gene is listed for this step.
(7) Xanthine => Urate. Reaction R02103 or R02107. No gene is listed for this step.

[Reaction sequence 3 (genes listed for only part of it)]
(1) IMP => N6-(1,2-Dicarboxyethyl)-AMP. Reaction R01135. No gene is listed for this step.
(2) N6-(1,2-Dicarboxyethyl)-AMP => AMP. Reaction R01083. No gene is listed for this step.
(3) AMP <=> ADP. ATP + AMP <=> 2 ADP (R00127, EC 2.7.4.3). Catalysed by adenylate kinase: CTLFINAL_02020.
(4) ADP <=> ATP. ATP + NDP <=> ADP + Nucleoside triphosphate (R00331, EC 2.7.4.6). Catalysed by nucleoside-diphosphate kinase: ndk.

[Reaction sequence 4 (genes listed for only part of it)]
(1) IMP => Xanthosine 5'-phosphate. Reaction R01130. No gene is listed for this step.
(2) Xanthosine 5'-phosphate => GMP. Reaction R01230 or R01231. No gene is listed for this step.
(3) GMP <=> GDP. ATP + GMP <=> ADP + GDP (R00332, EC 2.7.4.8). Catalysed by guanylate kinase: CTLFINAL_01510.
(4) GDP <=> GTP. ATP + GDP <=> ADP + GTP (R00330, EC 2.7.4.6). Catalysed by nucleoside-diphosphate kinase: ndk.

[Reaction sequence 5 (genes listed for only part of it)]
(1) GMP => Guanosine. GMP + H2O <=> Guanosine + Orthophosphate (R01227, EC 3.1.3.5). Catalysed by 5'/3'-nucleotidase: CTLFINAL_02470.
(2) Guanosine <=> Guanine. Guanosine + Orthophosphate <=> Guanine + alpha-D-Ribose 1-phosphate (R02147, EC 2.4.2.1). Catalysed by purine-nucleoside/S-methyl-5'-thioadenosine phosphorylase / adenosine deaminase: CTLFINAL_01650.
(3) Guanine => Xanthine. Reaction R01676. No gene is listed for this step.
(4) Xanthine => Urate. Reaction R02103 or R02107. No gene is listed for this step.

[Further reactions]
  AMP => Adenine. AMP + H2O <=> Adenine + D-Ribose 5-phosphate (R00182, EC 3.2.2.4). Catalysed by AMP nucleosidase: CTLFINAL_00645.
  dAMP <=> dADP. ATP + dAMP <=> ADP + dADP (R01547, EC 2.7.4.3). Catalysed by adenylate kinase: CTLFINAL_02020.
  dAMP <=> Deoxyadenosine. dAMP + H2O <=> Deoxyadenosine + Orthophosphate (R02088, EC 3.1.3.5). Catalysed by 5'/3'-nucleotidase: CTLFINAL_02470.
  Adenosine <=> Adenine. Adenosine + Orthophosphate <=> Adenine + alpha-D-Ribose 1-phosphate (R01561, EC 2.4.2.1). Catalysed by purine-nucleoside/S-methyl-5'-thioadenosine phosphorylase / adenosine deaminase: CTLFINAL_01650.
  Xanthosine 5'-phosphate => Xanthosine. Xanthosine 5'-phosphate + H2O <=> Xanthosine + Orthophosphate (R02719, EC 3.1.3.5). Catalysed by 5'/3'-nucleotidase: CTLFINAL_02470.
  dGTP => dGMP. dGTP + H2O <=> dGMP + Diphosphate (R01855, EC 3.6.1.-). Catalysed by XTP/dITP diphosphohydrolase: CTLFINAL_04540.
  dGMP <=> Deoxyguanosine. dGMP + H2O <=> Deoxyguanosine + Orthophosphate (R01968, EC 3.1.3.5). Catalysed by 5'/3'-nucleotidase: CTLFINAL_02470.
  dGMP <=> dGDP. ATP + dGMP <=> ADP + dGDP (R02090, EC 2.7.4.8). Catalysed by guanylate kinase: CTLFINAL_01510.
  dZMP => dZDP. dZMP + ATP <=> dZDP + ADP (R12852, EC 2.7.4.8). Catalysed by guanylate kinase: CTLFINAL_01510.
  dZDP => dZTP. dZDP + ATP <=> dZTP + ADP (R12853, EC 2.7.4.6). Catalysed by nucleoside-diphosphate kinase: ndk.
  IDP <=> ITP. ATP + IDP <=> ADP + ITP (R00722, EC 2.7.4.6). Catalysed by nucleoside-diphosphate kinase: ndk.
  ITP => IMP. ITP + H2O <=> IMP + Diphosphate (R00720, EC 3.6.1.66). Catalysed by XTP/dITP diphosphohydrolase: CTLFINAL_04540.
  XTP => Xanthosine 5'-phosphate. XTP + H2O <=> Xanthosine 5'-phosphate + Diphosphate (R02720, EC 3.6.1.66). Catalysed by XTP/dITP diphosphohydrolase: CTLFINAL_04540.
  dIDP <=> dITP. ATP + dIDP <=> ADP + dITP (R03530, EC 2.7.4.6). Catalysed by nucleoside-diphosphate kinase: ndk.
  dITP => 2'-Deoxyinosine 5'-phosphate. dITP + H2O <=> 2'-Deoxyinosine 5'-phosphate + Diphosphate (R03531, EC 3.6.1.66). Catalysed by XTP/dITP diphosphohydrolase: CTLFINAL_04540.
  3'-AMP => Adenosine. 3'-AMP + H2O <=> Adenosine + Orthophosphate (R01562, EC 3.1.3.6). Catalysed by 5'/3'-nucleotidase: CTLFINAL_02470.
  Guanosine 3'-phosphate => Guanosine. Guanosine 3'-phosphate + H2O <=> Guanosine + Orthophosphate (R02148, EC 3.1.3.6). Catalysed by 5'/3'-nucleotidase: CTLFINAL_02470.

This pathway is Purine metabolism - Chlamydia trachomatis L2/434/Bu(f).
KEGG pathway ctlf00230
Class: Metabolism > Nucleotide metabolism

[Modules complete in this genome]
  Deoxyribonucleotide biosynthesis, ADP/GDP/CDP/UDP => dATP/dGTP/dCTP/dUTP (M00053)
